Valine, leucine, and isoleucine metabolism in an organism or community that the file does not name
Subsystem of SRR9220153.asm1 (Gibbons-Lab/2021_microbiome_course_data), a genome-scale metabolic model of an organism or community that the file does not name. It holds 23 reactions and 32 genes.
The model file names no subsystems; reactions are grouped by the subsystem or pathway that their identifiers have in BiGG, VMH, KEGG or MetaCyc, so a group may be only a fragment of its pathway.

- (S)-3-Hydroxyisobutyryl-CoA + H2O → 3-Hydroxy-2-methylpropanoate + Coenzyme A + H+ in the cytosol. 3-hydroxyisobutyryl-CoA hydrolase (EC 3.1.2.4), encoded by k141_21_6.
- 3-Hydroxy-2-methylpropanoate + Nicotinamide adenine dinucleotide → H+ + (S)-Methylmalonate semialdehyde + Nicotinamide adenine dinucleotide - reduced in the cytosol. 3-hydroxyisobutyrate dehydrogenase (EC 1.1.1.35), encoded by k141_107_27.
- (R)-2,3-Dihydroxy-3-methylbutanoate → 3-Methyl-2-oxobutanoate + H2O in the cytosol. Dihydroxy-acid dehydratase (2,3-dihydroxy-3-methylbutanoate) (EC 4.2.1.9), encoded by k141_117_7 or k141_213_75.
- 3-Methyl-2-oxobutanoate + Acetyl-CoA + H2O → 3-Carboxy-3-hydroxy-4-methylpentanoate + Coenzyme A + H+ in the cytosol. 2-isopropylmalate synthase (EC 2.3.3.13), encoded by k141_297_36.
- 2-Isopropylmaleate + H2O ⇌ 3-Carboxy-3-hydroxy-4-methylpentanoate in the cytosol. 2-isopropylmalate hydratase (EC 4.2.1.33), encoded by k141_297_38 or k141_297_39 or (k141_297_38 and k141_297_39).
- 2-Oxoglutarate + L-Valine ⇌ 3-Methyl-2-oxobutanoate + L-Glutamate in the cytosol. Valine transaminase (EC 2.6.1.42, 2.6.1.6), encoded by k141_117_6 or k141_231_48.
- 3-Methyl-2-oxobutanoate + L-Alanine ⇌ Pyruvate + L-Valine in the cytosol. Valine-pyruvate aminotransferase (EC 2.6.1.66), encoded by k141_230_33.
- 2-Oxobutanoate + H+ + Pyruvate → (S)-2-Aceto-2-hydroxybutanoate + CO2 in the cytosol. 2-aceto-2-hydroxybutanoate synthase (EC 2.2.1.6), encoded by k141_117_4 or k141_181_3 or k141_297_33 or k141_297_34 or (k141_117_4 and k141_117_5) or (k141_117_4 and k141_297_33) or (k141_181_3 and k141_297_33) or (k141_265_28 and k141_265_29) or (k141_294_5 and k141_297_33) or (k141_297_33 and k141_297_34).
- (S)-2-Aceto-2-hydroxybutanoate + H+ + Nicotinamide adenine dinucleotide phosphate - reduced ⇌ (R)-2,3-Dihydroxy-3-methylpentanoate + Nicotinamide adenine dinucleotide phosphate in the cytosol. Ketol-acid reductoisomerase (2-Acetolactate) (EC 1.1.1.86), encoded by k141_117_10.
- (R)-2,3-Dihydroxy-3-methylpentanoate → (S)-3-Methyl-2-oxopentanoate + H2O in the cytosol. Dihydroxy-acid dehydratase (2,3-dihydroxy-3-methylpentanoate) (EC 4.2.1.9), encoded by k141_117_7 or k141_213_75.
- 2-Oxoglutarate + L-Isoleucine ⇌ (S)-3-Methyl-2-oxopentanoate + L-Glutamate in the cytosol. Isoleucine transaminase (EC 2.6.1.42), encoded by k141_117_6 or k141_231_48.
- 2-Oxoglutarate + L-Leucine ⇌ 4-Methyl-2-oxopentanoate + L-Glutamate in the cytosol. Leucine transaminase (EC 2.6.1.42, 2.6.1.6, 2.6.1.67), encoded by k141_117_6 or k141_231_48.
- 4-Methyl-2-oxopentanoate + L-Glutamate → 2-Oxoglutarate + L-Leucine in the cytosol. Leucine transaminase (irreversible) (EC 2.6.1.42, 2.6.1.6, 2.6.1.67), encoded by k141_117_6 or k141_69_19.
- H+ + 2 Pyruvate → (S)-2-Acetolactate + CO2 in the cytosol. Acetolactate synthase (EC 2.2.1.6), encoded by k141_117_4 or k141_117_8 or k141_181_3 or k141_297_33 or k141_297_34 or (k141_117_4 and k141_117_5) or (k141_117_4 and k141_297_33) or (k141_265_28 and k141_265_29) or (k141_294_5 and k141_297_33) or (k141_297_33 and k141_297_34).
- (R)-2,3-Dihydroxy-3-methylbutanoate + Nicotinamide adenine dinucleotide phosphate ⇌ (S)-2-Acetolactate + H+ + Nicotinamide adenine dinucleotide phosphate - reduced in the cytosol. Ketol-acid reductoisomerase (2,3-dihydroxy-3-methylbutanoate) (EC 1.1.1.383, 1.1.1.86), encoded by k141_117_10.
- 2 methylbutyraldehyde + Nicotinamide adenine dinucleotide - reduced ⇌ H+ + Isobutanol + Nicotinamide adenine dinucleotide in the cytosol. IBHH, encoded by k141_18_47 or k141_230_11.
- 3-Carboxy-2-hydroxy-4-methylpentanoate + Nicotinamide adenine dinucleotide → 3-Carboxy-4-methyl-2-oxopentanoate + H+ + Nicotinamide adenine dinucleotide - reduced in the cytosol. 3-isopropylmalate dehydrogenase (EC 1.1.1.85), encoded by k141_231_5 or k141_297_37 or k141_55_108.
- 3-Carboxy-4-methyl-2-oxopentanoate + H+ → 4-Methyl-2-oxopentanoate + CO2 in the cytosol. 2-Oxo-4-methyl-3-carboxypentanoate decarboxylation (EC 1.1.1.85), encoded by k141_231_5 or k141_297_37 (can also be spontaneous).
- 3-Carboxy-2-hydroxy-4-methylpentanoate ⇌ 2-Isopropylmaleate + H2O in the cytosol. 3-isopropylmalate dehydratase (EC 4.2.1.33), encoded by k141_297_38 or k141_297_39 or (k141_297_38 and k141_297_39).
- 3-Methylbutanoic acid + ATP + Coenzyme A → AMP + Isovaleryl-CoA + Diphosphate in the cytosol. Isovaleryl CoA synthetase, encoded by k141_55_7.
- 2-Methyl-3-oxopropanoate + Coenzyme A + Nicotinamide adenine dinucleotide → CO2 + Nicotinamide adenine dinucleotide - reduced + Propanoyl-CoA in the cytosol. Methylmalonate semialdehyde dehydrogenase (EC 1.2.1.27), encoded by k141_118_12 or k141_289_43.
- L-Threonine → 2-Oxobutanoate + Ammonium in the cytosol. L-threonine deaminase (EC 4.3.1.19), encoded by k141_107_22 or k141_117_8 or k141_292_79 or k141_297_33 or k141_297_34 or k141_55_122.
- 2-Oxobutanoate + Hydroxy ethyl Thiamin diphosphate → (S)-2-Aceto-2-hydroxybutanoate + Thiamine diphosphate in the cytosol. Isoleucine biosynthesi step i, encoded by (k141_117_4 and k141_117_5) or (k141_265_28 and k141_265_29) or (k141_297_33 and k141_297_34).

Genes: k141_21_6, k141_117_4, k141_181_3, k141_297_33, k141_297_34, k141_117_5, k141_265_28, k141_265_29, k141_294_5, k141_117_8, k141_117_7, k141_213_75, k141_107_27, k141_18_47, k141_230_11, k141_117_6, k141_231_48, k141_231_5, k141_297_37, k141_55_108, k141_297_38, k141_297_39, k141_297_36, k141_55_7, k141_117_10, k141_69_19, k141_118_12, k141_289_43, k141_107_22, k141_292_79, k141_55_122, k141_230_33